Carbon metabolism - Arachidicoccus ginsenosidimutans
KEGG pathway arb01200
Organism: Arachidicoccus ginsenosidimutans (Prokaryotes > Bacteria > Bacteroidota > Arachidicoccus)
The steps and any description are KEGG's general ones. This genome's genes are matched to them by orthology.
Only part of this genome's gene assignments is listed here.
Class: Pathway map

Glycolysis (Embden-Meyerhof pathway), glucose => pyruvate (module M00001, complete in this genome)
Step 1: alpha-D-Glucose => alpha-D-Glucose 6-phosphate. ATP + alpha-D-Glucose <=> ADP + alpha-D-Glucose 6-phosphate (R01786, EC 2.7.1.2). Catalysed by glucokinase: A9P82_04570. Alternatively: Polyphosphate + alpha-D-Glucose <=> Polyphosphate + alpha-D-Glucose 6-phosphate (R02189, EC 2.7.1.63). Catalysed by polyphosphate glucokinase: A9P82_09330.
Step 2: alpha-D-Glucose 6-phosphate <=> D-Fructose 6-phosphate (R13199, EC 5.3.1.9). Catalysed by glucose-6-phosphate isomerase: A9P82_02675.
Step 3: D-Fructose 6-phosphate => D-Fructose 1,6-bisphosphate. ATP + D-Fructose 6-phosphate <=> ADP + D-Fructose 1,6-bisphosphate (R00756, EC 2.7.1.11). Catalysed by 6-phosphofructokinase 1: A9P82_07515.
Step 4: D-Fructose 1,6-bisphosphate <=> Glycerone phosphate + D-Glyceraldehyde 3-phosphate (R01068, EC 4.1.2.13). Catalysed by fructose-bisphosphate aldolase, class II: A9P82_01565; fructose-bisphosphate aldolase, class I: A9P82_00615.
Step 5: Glycerone phosphate <=> D-Glyceraldehyde 3-phosphate. D-Glyceraldehyde 3-phosphate <=> Glycerone phosphate (R01015, EC 5.3.1.1). Catalysed by triosephosphate isomerase (TIM): A9P82_12580.
Step 6: D-Glyceraldehyde 3-phosphate <=> 3-Phospho-D-glyceroyl phosphate. D-Glyceraldehyde 3-phosphate + Orthophosphate + NAD+ <=> 3-Phospho-D-glyceroyl phosphate + NADH + H+ (R01061, EC 1.2.1.12). Catalysed by glyceraldehyde 3-phosphate dehydrogenase (phosphorylating): A9P82_07885, A9P82_11060.
Step 7: 3-Phospho-D-glyceroyl phosphate <=> 3-Phospho-D-glycerate. ATP + 3-Phospho-D-glycerate <=> ADP + 3-Phospho-D-glyceroyl phosphate (R01512, EC 2.7.2.3). Catalysed by phosphoglycerate kinase: pgk (A9P82_13475).
Step 8: 3-Phospho-D-glycerate <=> 2-Phospho-D-glycerate. 2-Phospho-D-glycerate <=> 3-Phospho-D-glycerate (R01518, EC 5.4.2.12). Catalysed by 2,3-bisphosphoglycerate-independent phosphoglycerate mutase: A9P82_03730.
Step 9: 2-Phospho-D-glycerate <=> Phosphoenolpyruvate. 2-Phospho-D-glycerate <=> Phosphoenolpyruvate + H2O (R00658, EC 4.2.1.11). Catalysed by enolase 1/2/3: A9P82_05025, A9P82_06400.
Step 10: Phosphoenolpyruvate => Pyruvate. ATP + Pyruvate <=> ADP + Phosphoenolpyruvate (R00200, EC 2.7.1.40). Catalysed by pyruvate kinase: A9P82_07510.

Pentose phosphate pathway, non-oxidative phase, fructose-6P => ribose-5P (module M00007, complete in this genome)
Step 1: D-Fructose 6-phosphate + D-Glyceraldehyde 3-phosphate <=> D-Erythrose 4-phosphate + D-Xylulose 5-phosphate (R01067, EC 2.2.1.1). Catalysed by transketolase: A9P82_07880, A9P82_14030.
Step 2: D-Erythrose 4-phosphate + D-Fructose 6-phosphate <=> Sedoheptulose 7-phosphate + D-Glyceraldehyde 3-phosphate. Sedoheptulose 7-phosphate + D-Glyceraldehyde 3-phosphate <=> D-Erythrose 4-phosphate + D-Fructose 6-phosphate (R08575, EC 2.2.1.2). Catalysed by transaldolase: A9P82_01125.
Step 3: Sedoheptulose 7-phosphate + D-Glyceraldehyde 3-phosphate <=> D-Ribose 5-phosphate + D-Xylulose 5-phosphate (R01641, EC 2.2.1.1). Catalysed by transketolase: A9P82_07880, A9P82_14030.
Step 4: D-Xylulose 5-phosphate <=> D-Ribulose 5-phosphate. D-Ribulose 5-phosphate <=> D-Xylulose 5-phosphate (R01529, EC 5.1.3.1). Catalysed by ribulose-phosphate 3-epimerase: A9P82_04595.
Step 5: D-Ribulose 5-phosphate <=> D-Ribose 5-phosphate. D-Ribose 5-phosphate <=> D-Ribulose 5-phosphate (R01056, EC 5.3.1.6). Catalysed by ribose 5-phosphate isomerase A: A9P82_09140.

Citrate cycle, first carbon oxidation, oxaloacetate => 2-oxoglutarate (module M00010, complete in this genome)
Step 1: Oxaloacetate + Acetyl-CoA <=> Citrate. Citrate + CoA <=> Acetyl-CoA + H2O + Oxaloacetate (R00351, EC 2.3.3.1). Catalysed by citrate synthase: A9P82_09155.
Step 2: Citrate => Isocitrate. Citrate <=> cis-Aconitate + H2O (R01325, EC 4.2.1.3). Catalysed by aconitate hydratase A / 2-methylisocitrate dehydratase: A9P82_00505. Then: Isocitrate <=> cis-Aconitate + H2O (R01900, EC 4.2.1.3). Catalysed by aconitate hydratase A / 2-methylisocitrate dehydratase: A9P82_00505. Alternatively: Citrate <=> Isocitrate (R01324, EC 4.2.1.3). Catalysed by aconitate hydratase A / 2-methylisocitrate dehydratase: A9P82_00505.
Step 3: Isocitrate => 2-Oxoglutarate. Isocitrate + NADP+ <=> Oxalosuccinate + NADPH + H+ (R01899, EC 1.1.1.42). Catalysed by isocitrate dehydrogenase: A9P82_06280. Then: Oxalosuccinate <=> 2-Oxoglutarate + CO2 (R00268, EC 1.1.1.42). Catalysed by isocitrate dehydrogenase: A9P82_06280. Alternatively: Isocitrate + NADP+ <=> 2-Oxoglutarate + CO2 + NADPH + H+ (R00267, EC 1.1.1.42). Catalysed by isocitrate dehydrogenase: A9P82_06280.

Reductive pentose phosphate cycle (Calvin cycle) (module M00165, partly present)
Step 1: CO2 + D-Ribulose 1,5-bisphosphate => 3-Phospho-D-glycerate. Reaction R00024.
Step 2: 3-Phospho-D-glycerate <=> 3-Phospho-D-glyceroyl phosphate. Reaction R01512 (pgk), as in step 7 of module M00001.
Step 3: 3-Phospho-D-glyceroyl phosphate <=> D-Glyceraldehyde 3-phosphate. Reaction R01061 (A9P82_07885, A9P82_11060), as in step 6 of module M00001.
Step 4: D-Glyceraldehyde 3-phosphate <=> Glycerone phosphate. Reaction R01015 (A9P82_12580), as in step 5 of module M00001.
Step 5: D-Glyceraldehyde 3-phosphate + Glycerone phosphate <=> D-Fructose 1,6-bisphosphate. Reaction R01068 (A9P82_01565, A9P82_00615), as in step 4 of module M00001.
Step 6: D-Fructose 1,6-bisphosphate => D-Fructose 6-phosphate. D-Fructose 1,6-bisphosphate + H2O <=> D-Fructose 6-phosphate + Orthophosphate (R00762, EC 3.1.3.11). Catalysed by fructose-1,6-bisphosphatase I: A9P82_04290.
Step 7: D-Fructose 6-phosphate + D-Glyceraldehyde 3-phosphate <=> D-Erythrose 4-phosphate + D-Xylulose 5-phosphate. Reaction R01067 (A9P82_07880, A9P82_14030), as in step 1 of module M00007.
Step 8: D-Erythrose 4-phosphate + Glycerone phosphate => Sedoheptulose 1,7-bisphosphate. Sedoheptulose 1,7-bisphosphate <=> Glycerone phosphate + D-Erythrose 4-phosphate (R01829, EC 4.1.2.13). Catalysed by fructose-bisphosphate aldolase, class II: A9P82_01565; fructose-bisphosphate aldolase, class I: A9P82_00615.
Step 9: From the product of step 7: D-Erythrose 4-phosphate + D-Fructose 6-phosphate <=> Sedoheptulose 7-phosphate + D-Glyceraldehyde 3-phosphate. Reaction R08575 (A9P82_01125), as in step 2 of module M00007.
Step 10: From the product of step 8: Sedoheptulose 1,7-bisphosphate => Sedoheptulose 7-phosphate. Reaction R01845.
Step 11: Sedoheptulose 7-phosphate + D-Glyceraldehyde 3-phosphate <=> D-Ribose 5-phosphate + D-Xylulose 5-phosphate. Reaction R01641 (A9P82_07880, A9P82_14030), as in step 3 of module M00007.
Step 12: D-Ribose 5-phosphate <=> D-Ribulose 5-phosphate. Reaction R01056 (A9P82_09140), as in step 5 of module M00007.
Step 13: From the product of step 11: D-Xylulose 5-phosphate <=> D-Ribulose 5-phosphate. Reaction R01529 (A9P82_04595), as in step 4 of module M00007.
Step 14: D-Ribulose 5-phosphate => D-Ribulose 1,5-bisphosphate. Reaction R01523.

Pentose phosphate pathway (Pentose phosphate cycle) (module M00004, partly present)
Step 1: beta-D-Glucose 6-phosphate => D-Glucono-1,5-lactone 6-phosphate. beta-D-Glucose 6-phosphate + NADP+ <=> D-Glucono-1,5-lactone 6-phosphate + NADPH + H+ (R02736, EC 1.1.1.363, 1.1.1.49). Catalysed by glucose-6-phosphate 1-dehydrogenase: A9P82_07375. Alternatively: beta-D-Glucose 6-phosphate + NAD+ <=> D-Glucono-1,5-lactone 6-phosphate + NADH + H+ (R10907, EC 1.1.1.363). Catalysed by glucose-6-phosphate 1-dehydrogenase: A9P82_07375.
Step 2: D-Glucono-1,5-lactone 6-phosphate => 6-Phospho-D-gluconate. D-Glucono-1,5-lactone 6-phosphate + H2O <=> 6-Phospho-D-gluconate (R02035, EC 3.1.1.31). Catalysed by 6-phosphogluconolactonase: A9P82_02760; 6-phosphogluconolactonase: A9P82_12270.
Step 3: 6-Phospho-D-gluconate => D-Ribulose 5-phosphate. Reaction R01528 or R10221.
Step 4: D-Ribulose 5-phosphate <=> D-Xylulose 5-phosphate. Reaction R01529 (A9P82_04595), as in step 4 of module M00007.
Step 5: From the product of step 3: D-Ribulose 5-phosphate <=> D-Ribose 5-phosphate. Reaction R01056 (A9P82_09140), as in step 5 of module M00007.
Step 6: D-Ribose 5-phosphate + D-Xylulose 5-phosphate <=> Sedoheptulose 7-phosphate + D-Glyceraldehyde 3-phosphate. Reaction R01641 (A9P82_07880, A9P82_14030), as in step 3 of module M00007.
Step 7: Sedoheptulose 7-phosphate + D-Glyceraldehyde 3-phosphate <=> D-Erythrose 4-phosphate + D-Fructose 6-phosphate. Reaction R08575 (A9P82_01125), as in step 2 of module M00007.
Step 8: D-Erythrose 4-phosphate + D-Xylulose 5-phosphate <=> D-Fructose 6-phosphate + D-Glyceraldehyde 3-phosphate. Reaction R01067 (A9P82_07880, A9P82_14030), as in step 1 of module M00007.
Step 9: D-Fructose 6-phosphate <=> alpha-D-Glucose 6-phosphate. Reaction R13199 (A9P82_02675), as in step 2 of module M00001.
Step 10: alpha-D-Glucose 6-phosphate <=> beta-D-Glucose 6-phosphate (R02739, EC 5.3.1.9). Catalysed by glucose-6-phosphate isomerase: A9P82_02675.

Citrate cycle (TCA cycle, Krebs cycle) (module M00009, partly present)
Step 1: Acetyl-CoA + Oxaloacetate <=> Citrate. Reaction R00351 (A9P82_09155), as in step 1 of module M00010.
Step 2: Citrate => Isocitrate. Reaction R01325 (A9P82_00505), as in step 2 of module M00010. Then: Reaction R01900 (A9P82_00505), as in step 2 of module M00010. Alternatively: Reaction R01324 (A9P82_00505), as in step 2 of module M00010.
Step 3: Isocitrate => 2-Oxoglutarate. Reaction R01899 (A9P82_06280), as in step 3 of module M00010. Then: Reaction R00268 (A9P82_06280), as in step 3 of module M00010. Alternatively: Reaction R00267 (A9P82_06280), as in step 3 of module M00010.
Step 4: 2-Oxoglutarate + Enzyme N6-(lipoyl)lysine => [Dihydrolipoyllysine-residue succinyltransferase] S-succinyldihydrolipoyllysine. Reaction R00621 then R03316 or R01700.
Step 5: [Dihydrolipoyllysine-residue succinyltransferase] S-succinyldihydrolipoyllysine => Succinyl-CoA + Enzyme N6-(dihydrolipoyl)lysine. Succinyl-CoA + Enzyme N6-(dihydrolipoyl)lysine <=> CoA + [Dihydrolipoyllysine-residue succinyltransferase] S-succinyldihydrolipoyllysine (R02570, EC 2.3.1.61). Catalysed by 2-oxoglutarate dehydrogenase E2 component (dihydrolipoamide succinyltransferase): A9P82_05655.
Step 6: Enzyme N6-(dihydrolipoyl)lysine => Enzyme N6-(lipoyl)lysine. Enzyme N6-(dihydrolipoyl)lysine + NAD+ <=> Enzyme N6-(lipoyl)lysine + NADH + H+ (R07618, EC 1.8.1.4). Catalysed by dihydrolipoyl dehydrogenase: A9P82_03070.
Step 7: Succinyl-CoA <=> Succinate. ATP + Succinate + CoA <=> ADP + Orthophosphate + Succinyl-CoA (R00405, EC 6.2.1.5). Catalysed by succinyl-CoA synthetase alpha subunit: A9P82_04865; succinyl-CoA synthetase beta subunit: A9P82_14845.
Step 8: Succinate <=> Fumarate. Quinone + Succinate <=> Hydroquinone + Fumarate (R02164, EC 1.3.5.1). Catalysed by succinate dehydrogenase flavoprotein subunit: sdhA (A9P82_01325); succinate dehydrogenase iron-sulfur subunit: A9P82_01330.
Step 9: Fumarate <=> (S)-Malate. (S)-Malate <=> Fumarate + H2O (R01082, EC 4.2.1.2). Catalysed by fumarate hydratase, class II: A9P82_05555.
Step 10: (S)-Malate => Oxaloacetate. (S)-Malate + Quinone <=> Oxaloacetate + Hydroquinone (R00361, EC 1.1.5.4). Catalysed by malate dehydrogenase (quinone): A9P82_12890.

Semi-phosphorylative Entner-Doudoroff pathway, gluconate => glycerate-3P (module M00308, partly present)
Step 1: D-Gluconic acid => 2-Dehydro-3-deoxy-D-gluconate. Reaction R01538.
Step 2: 2-Dehydro-3-deoxy-D-gluconate => 2-Dehydro-3-deoxy-6-phospho-D-gluconate. ATP + 2-Dehydro-3-deoxy-D-gluconate <=> ADP + 2-Dehydro-3-deoxy-6-phospho-D-gluconate (R01541, EC 2.7.1.45). Catalysed by 2-dehydro-3-deoxygluconokinase: A9P82_03195.
Step 3: 2-Dehydro-3-deoxy-6-phospho-D-gluconate <=> D-Glyceraldehyde 3-phosphate + Pyruvate (R05605, EC 4.1.2.14). Catalysed by 2-dehydro-3-deoxyphosphogluconate aldolase / (4S)-4-hydroxy-2-oxoglutarate aldolase: A9P82_03190.
Step 4: D-Glyceraldehyde 3-phosphate <=> 3-Phospho-D-glyceroyl phosphate. Reaction R01061 (A9P82_07885, A9P82_11060), as in step 6 of module M00001.
Step 5: 3-Phospho-D-glyceroyl phosphate <=> 3-Phospho-D-glycerate. Reaction R01512 (pgk), as in step 7 of module M00001.

Glycine cleavage system (module M00621, partly present)
Step 1: Glycine + Lipoylprotein => [Protein]-S8-aminomethyldihydrolipoyllysine + CO2. Reaction R03425.
Step 2: [Protein]-S8-aminomethyldihydrolipoyllysine + Tetrahydrofolate <=> Dihydrolipoylprotein + 5,10-Methylenetetrahydrofolate + Ammonia (R04125, EC 2.1.2.10). Catalysed by glycine cleavage system T protein (aminomethyltransferase): A9P82_11330.
Step 3: Dihydrolipoylprotein => Lipoylprotein. Dihydrolipoylprotein + NAD+ <=> Lipoylprotein + NADH + H+ (R03815, EC 1.8.1.4). Catalysed by dihydrolipoyl dehydrogenase: A9P82_03070.
Step 4: From the substrate of step 2: Glycine + Tetrahydrofolate => Ammonia + 5,10-Methylenetetrahydrofolate. Glycine + Tetrahydrofolate + NAD+ <=> 5,10-Methylenetetrahydrofolate + Ammonia + CO2 + NADH + H+ (R01221, EC 1.4.1.27). Catalysed by dihydrolipoyl dehydrogenase: A9P82_03070; glycine cleavage system T protein (aminomethyltransferase): A9P82_11330.

Serine biosynthesis, glycerate-3P => serine (module M00020, partly present)
Step 1: 3-Phospho-D-glycerate => 3-Phosphonooxypyruvate. 3-Phospho-D-glycerate + NAD+ <=> 3-Phosphonooxypyruvate + NADH + H+ (R01513, EC 1.1.1.95). Catalysed by D-3-phosphoglycerate dehydrogenase / 2-oxoglutarate reductase: A9P82_02095, A9P82_12245.
Step 2: 3-Phosphonooxypyruvate => O-Phospho-L-serine. O-Phospho-L-serine + 2-Oxoglutarate <=> 3-Phosphonooxypyruvate + L-Glutamate (R04173, EC 2.6.1.52). Catalysed by phosphoserine aminotransferase: A9P82_08690.
Step 3: O-Phospho-L-serine => L-Serine. Reaction R00582.

C4-dicarboxylic acid cycle, phosphoenolpyruvate carboxykinase type (module M00170, partly present)
Step 1: Phosphoenolpyruvate => Oxaloacetate. Orthophosphate + Oxaloacetate <=> H2O + Phosphoenolpyruvate + CO2 (R00345, EC 4.1.1.31). Catalysed by phosphoenolpyruvate carboxylase: A9P82_04435.
Step 2: Oxaloacetate <=> L-Aspartate. Reaction R00355.
Step 3: L-Aspartate <=> Oxaloacetate. Reaction R00355.
Step 4: Oxaloacetate => Phosphoenolpyruvate. ATP + Oxaloacetate <=> ADP + Phosphoenolpyruvate + CO2 (R00341, EC 4.1.1.49). Catalysed by phosphoenolpyruvate carboxykinase (ATP): A9P82_04295.

Further reactions
  Acetyl-CoA => Malonyl-CoA. ATP + Acetyl-CoA + HCO3- <=> ADP + Orthophosphate + Malonyl-CoA (R00742, EC 6.4.1.2). Catalysed by acetyl-CoA carboxylase, biotin carboxylase subunit: A9P82_09820; acetyl-CoA carboxylase carboxyl transferase subunit alpha: A9P82_07355; acetyl-CoA carboxylase carboxyl transferase subunit beta: A9P82_02305; acetyl-CoA carboxylase biotin carboxyl carrier protein: A9P82_09830.
  Glycine => L-Serine. 5,10-Methylenetetrahydrofolate + Glycine + H2O <=> Tetrahydrofolate + L-Serine (R00945, EC 2.1.2.1). Catalysed by glycine hydroxymethyltransferase: glyA (A9P82_07285).
  Acetate <=> Acetyl phosphate. ATP + Acetate <=> ADP + Acetyl phosphate (R00315, EC 2.7.2.1). Catalysed by acetate kinase: A9P82_11380.
  Acetate => Acetyl-CoA. ATP + Acetate + CoA <=> AMP + Diphosphate + Acetyl-CoA (R00235, EC 6.2.1.1). Catalysed by acetyl-CoA synthetase: A9P82_11700.
  10-Formyltetrahydrofolate => 5,10-Methenyltetrahydrofolate. 5,10-Methenyltetrahydrofolate + H2O <=> 10-Formyltetrahydrofolate + H+ (R01655, EC 3.5.4.9). Catalysed by methylenetetrahydrofolate dehydrogenase (NADP+) / methenyltetrahydrofolate cyclohydrolase: A9P82_13890.
  5,10-Methenyltetrahydrofolate => 5,10-Methylenetetrahydrofolate. 5,10-Methylenetetrahydrofolate + NADP+ <=> 5,10-Methenyltetrahydrofolate + NADPH (R01220, EC 1.5.1.5). Catalysed by methylenetetrahydrofolate dehydrogenase (NADP+) / methenyltetrahydrofolate cyclohydrolase: A9P82_13890.
  5,10-Methylenetetrahydrofolate => 5-Methyltetrahydrofolate. 5-Methyltetrahydrofolate + NAD+ <=> 5,10-Methylenetetrahydrofolate + NADH + H+ (R07168, EC 1.5.1.54). Catalysed by methylenetetrahydrofolate reductase (NADH): A9P82_11980.
  (S)-Malate <=> Pyruvate + CO2. (S)-Malate + NADP+ <=> Pyruvate + CO2 + NADPH + H+ (R00216, EC 1.1.1.40). Catalysed by malate dehydrogenase (oxaloacetate-decarboxylating)(NADP+): A9P82_01420.
  L-Serine => O-Acetyl-L-serine. L-Serine + Acetyl-CoA <=> O-Acetyl-L-serine + CoA (R00586, EC 2.3.1.30). Catalysed by serine O-acetyltransferase: A9P82_07295.
  D-Ribose 5-phosphate <=> 5-Phospho-alpha-D-ribose 1-diphosphate. ATP + D-Ribose 5-phosphate <=> AMP + 5-Phospho-alpha-D-ribose 1-diphosphate (R01049, EC 2.7.6.1). Catalysed by ribose-phosphate pyrophosphokinase: A9P82_00525.
  2-Oxoglutarate <=> L-Glutamate. L-Glutamate + NADP+ + H2O <=> 2-Oxoglutarate + Ammonia + NADPH + H+ (R00248, EC 1.4.1.3). Catalysed by glutamate dehydrogenase (NAD(P)+): A9P82_00460.
  (Z)-But-2-ene-1,2,3-tricarboxylate <=> (2S,3R)-3-Hydroxybutane-1,2,3-tricarboxylate. (2S,3R)-3-Hydroxybutane-1,2,3-tricarboxylate <=> (Z)-But-2-ene-1,2,3-tricarboxylate + H2O (R04425, EC 4.2.1.99). Catalysed by aconitate hydratase A / 2-methylisocitrate dehydratase: A9P82_00505.
  Pyruvate => Acetyl-CoA. Pyruvate + CoA + NAD+ <=> Acetyl-CoA + CO2 + NADH + H+ (R00209, EC 1.2.1.104). Catalysed by pyruvate dehydrogenase E1 component subunit alpha: A9P82_03620; pyruvate dehydrogenase E1 component subunit beta: A9P82_07330; dihydrolipoyl dehydrogenase: A9P82_03070; pyruvate dehydrogenase E2 component (dihydrolipoyllysine-residue acetyltransferase): A9P82_06900.
  2-Oxoglutarate => Succinyl-CoA. 2-Oxoglutarate + CoA + NAD+ <=> Succinyl-CoA + CO2 + NADH + H+ (R08549, EC 1.2.1.105). Catalysed by dihydrolipoyl dehydrogenase: A9P82_03070; 2-oxoglutarate dehydrogenase E2 component (dihydrolipoamide succinyltransferase): A9P82_05655.
  alpha-D-Glucose 6-phosphate <=> beta-D-Fructose 6-phosphate (R02740, EC 5.3.1.9). Catalysed by glucose-6-phosphate isomerase: A9P82_02675.
  L-Serine => Ammonia + Pyruvate. L-Serine <=> Pyruvate + Ammonia (R00220, EC 4.3.1.17, 4.3.1.19). Catalysed by L-serine dehydratase: A9P82_12605; threonine dehydratase: A9P82_04745.
  D-Gluconic acid => 6-Phospho-D-gluconate. ATP + D-Gluconic acid <=> ADP + 6-Phospho-D-gluconate (R01737, EC 2.7.1.12). Catalysed by gluconokinase: A9P82_04810.
  Links beta-D-Glucose and D-Glucono-1,5-lactone. beta-D-Glucose + NAD+ <=> D-Glucono-1,5-lactone + NADH + H+ (R01520, EC 1.1.1.47). Catalysed by glucose 1-dehydrogenase: A9P82_14085.
  D-Glucono-1,5-lactone => D-Gluconic acid. D-Glucono-1,5-lactone + H2O <=> D-Gluconic acid (R01519, EC 3.1.1.17). Catalysed by gluconolactonase: A9P82_12860.
  Links beta-D-Glucose and D-Glucono-1,5-lactone. beta-D-Glucose + NADP+ <=> D-Glucono-1,5-lactone + NADPH + H+ (R01521, EC 1.1.1.47). Catalysed by glucose 1-dehydrogenase: A9P82_14085.

Modules complete in this genome
  Citrate cycle, first carbon oxidation, oxaloacetate => 2-oxoglutarate (M00010)
  Glycolysis, core module involving three-carbon compounds (M00002)
  PRPP biosynthesis, ribose-5P => PRPP (M00005)
  Glycolysis (Embden-Meyerhof pathway), glucose => pyruvate (M00001)
  Pentose phosphate pathway, non-oxidative phase, fructose-6P => ribose-5P (M00007)
  Pyruvate oxidation, pyruvate => acetyl-CoA (M00307)
